One subsystem of Lactobacillus plantarum strain Nizo2535 (Tjmoutinho/Lactobacillus), a genome-scale metabolic model of Lactiplantibacillus plantarum: 22 reactions and 45 genes.
The model file names no subsystems; reactions are grouped by the subsystem or pathway that their identifiers have in BiGG, VMH, KEGG or MetaCyc, so a group may be only a fragment of its pathway.

1. ATP:oxaloacetate carboxy-lyase (transphosphorylating;phosphoenolpyruvate-forming), EC 4.1.1.49
   ATP + Oxaloacetate => ADP + CO2 + Phosphoenolpyruvate  (cytosol)
   Genes: 1590_._207_._peg_._2486

2. ITP:oxaloacetate carboxy-lyase (adding ITP; phosphoenolpyruvate-forming), EC 4.1.1.32
   Oxaloacetate + ITP <=> CO2 + Phosphoenolpyruvate + IDP  (cytosol)
   Genes: 1590_._207_._peg_._2231

3. ATP:pyruvate 2-O-phosphotransferase, EC 2.7.1.40
   ATP + Pyruvate <=> ADP + Phosphoenolpyruvate + H+  (cytosol)
   Genes: 1590_._207_._peg_._1989

4. 2-phospho-D-glycerate hydro-lyase (phosphoenolpyruvate-forming), EC 4.2.1.11
   2-Phospho-D-glycerate <=> H2O + Phosphoenolpyruvate  (cytosol)
   Genes: 1590_._207_._peg_._1798 or 1590_._207_._peg_._1968 or 1590_._207_._peg_._891

5. Salicin 6-phosphate glucohydrolase, EC 3.2.1.86
   H2O + Salicin-6P => beta-D-Glucose 6-phosphate + Saligenin  (cytosol)
   Genes: (1590_._207_._peg_._1243 or 1590_._207_._peg_._1244 or 1590_._207_._peg_._2567 or 1590_._207_._peg_._2570 or 1590_._207_._peg_._2571 or 1590_._207_._peg_._2950 or 1590_._207_._peg_._620 or 1590_._207_._peg_._725 or 1590_._207_._peg_._794 or 1590_._207_._peg_._84) or (1590_._207_._peg_._1243 or 1590_._207_._peg_._1244 or 1590_._207_._peg_._2567 or 1590_._207_._peg_._2570 or 1590_._207_._peg_._2571 or 1590_._207_._peg_._2950 or 1590_._207_._peg_._620 or 1590_._207_._peg_._725 or 1590_._207_._peg_._794 or 1590_._207_._peg_._84)

6. beta-D-Glucose 6-phosphate ketol-isomerase, EC 5.3.1.9
   beta-D-Glucose 6-phosphate <=> D-fructose-6-phosphate  (cytosol)
   Genes: 1590_._207_._peg_._1474

7. ATP:beta-D-glucose 6-phosphotransferase, EC 2.7.1.1, 2.7.1.2
   ATP + beta-D-Glucose <=> ADP + H+ + beta-D-Glucose 6-phosphate  (cytosol)
   Genes: 1590_._207_._peg_._2268

8. alpha-D-Glucose 6-phosphate ketol-isomerase, EC 5.1.3.15, 5.3.1.9
   D-glucose-6-phosphate <=> beta-D-Glucose 6-phosphate  (cytosol)
   Genes: 1590_._207_._peg_._1474

9. D-Glyceraldehyde-3-phosphate:NAD+ oxidoreductase(phosphorylating), EC 1.2.1.12, 1.2.1.59
   NAD + Phosphate + Glyceraldehyde3-phosphate <=> NADH + H+ + 1,3-Bisphospho-D-glycerate  (cytosol)
   Genes: 1590_._207_._peg_._888

10. ATP:3-phospho-D-glycerate 1-phosphotransferase, EC 2.7.2.3
   ATP + 3-Phosphoglycerate <=> ADP + 1,3-Bisphospho-D-glycerate  (cytosol)
   Genes: 1590_._207_._peg_._889

11. GTP:oxaloacetate carboxy-lyase (adding GTP;phosphoenolpyruvate-forming), EC 4.1.1.32
   Oxaloacetate + GTP => CO2 + GDP + Phosphoenolpyruvate  (cytosol)
   Genes: 1590_._207_._peg_._2231

12. (S)-Lactate:NAD+ oxidoreductase, EC 1.1.1.27
   NAD + L-Lactate <=> NADH + Pyruvate + H+  (cytosol)
   Genes: (1590_._207_._peg_._14 or 1590_._207_._peg_._158 or 1590_._207_._peg_._1599 or 1590_._207_._peg_._1745 or 1590_._207_._peg_._3151) or (1590_._207_._peg_._14 or 1590_._207_._peg_._158 or 1590_._207_._peg_._1599 or 1590_._207_._peg_._1745 or 1590_._207_._peg_._3151)

13. pyruvate:thiamin diphosphate acetaldehydetransferase (decarboxylating), EC 1.2.4.1, 2.2.1.6, 4.1.1.1
   Pyruvate + TPP + H+ => CO2 + 2-Hydroxyethyl-ThPP  (cytosol)
   Genes: 1590_._207_._peg_._1667 or (1590_._207_._peg_._2775 and 1590_._207_._peg_._2776)

14. 2-(alpha-Hydroxyethyl)thiamine diphosphate:lipoamide, EC 1.2.4.1
   Lipoamide + 2-Hydroxyethyl-ThPP <=> TPP + S-Acetyldihydrolipoamide  (cytosol)
   Genes: 1590_._207_._peg_._2775 and 1590_._207_._peg_._2776

15. acetyl-CoA:enzyme N6-(dihydrolipoyl)lysine S-acetyltransferase, EC 2.3.1.12
   Acetyl-CoA + Dihydrolipoamide <=> CoA + S-Acetyldihydrolipoamide  (cytosol)
   Genes: 1590_._207_._peg_._2774

16. D-glyceraldehyde-3-phosphate aldose-ketose-isomerase, EC 5.3.1.1
   Glyceraldehyde3-phosphate <=> Glycerone-phosphate  (cytosol)
   Genes: 1590_._207_._peg_._890

17. Arbutin 6-phosphate glucohydrolase, EC 3.2.1.86
   H2O + Arbutin-6P => Quinol + beta-D-Glucose 6-phosphate  (cytosol)
   Genes: (1590_._207_._peg_._1243 or 1590_._207_._peg_._1244 or 1590_._207_._peg_._2567 or 1590_._207_._peg_._2570 or 1590_._207_._peg_._2571 or 1590_._207_._peg_._2950 or 1590_._207_._peg_._620 or 1590_._207_._peg_._725 or 1590_._207_._peg_._794 or 1590_._207_._peg_._84) or (1590_._207_._peg_._1243 or 1590_._207_._peg_._1244 or 1590_._207_._peg_._2567 or 1590_._207_._peg_._2570 or 1590_._207_._peg_._2571 or 1590_._207_._peg_._2950 or 1590_._207_._peg_._620 or 1590_._207_._peg_._725 or 1590_._207_._peg_._794 or 1590_._207_._peg_._84)

18. 2-Phospho-D-glycerate 2,3-phosphomutase, EC 5.4.2.1, 5.4.2.11, 5.4.2.12
   2-Phospho-D-glycerate <=> 3-Phosphoglycerate  (cytosol)
   Genes: 1590_._207_._peg_._3206 or 1590_._207_._peg_._3395

19. Ethanol:NAD+ oxidoreductase, EC 1.1.1.1, 1.1.1.71
   NAD + Ethanol <=> NADH + H+ + Acetaldehyde  (cytosol)
   Genes: (1590_._207_._peg_._1192 or 1590_._207_._peg_._182 or 1590_._207_._peg_._2190 or 1590_._207_._peg_._515 or 1590_._207_._peg_._560 or 1590_._207_._peg_._690) or (1590_._207_._peg_._1192 or 1590_._207_._peg_._182 or 1590_._207_._peg_._2190 or 1590_._207_._peg_._515 or 1590_._207_._peg_._560 or 1590_._207_._peg_._690)

20. Acetaldehyde:NAD+ oxidoreductase, EC 1.2.1.3, 1.2.1.5
   H2O + NAD + Acetaldehyde => NADH + Acetate + 2 H+  (cytosol)
   Genes: 1590_._207_._peg_._420

21. alpha-D-Glucose 1-phosphate 1,6-phosphomutase, EC 5.4.2.2, 5.4.2.5
   Glucose-1-phosphate <=> D-glucose-6-phosphate  (cytosol)
   Genes: 1590_._207_._peg_._868 or (1590_._207_._peg_._404 or 1590_._207_._peg_._465)

22. D-glucose 1-epimerase, EC 5.1.3.3
   D-Glucose <=> beta-D-Glucose  (cytosol)
   Genes: 1590_._207_._peg_._2130 or 1590_._207_._peg_._2544 or 1590_._207_._peg_._923

Genes: 1590_._207_._peg_._2486, 1590_._207_._peg_._2775, 1590_._207_._peg_._2776, 1590_._207_._peg_._2231, 1590_._207_._peg_._1989, 1590_._207_._peg_._1243, 1590_._207_._peg_._1244, 1590_._207_._peg_._2567, 1590_._207_._peg_._2570, 1590_._207_._peg_._2571, 1590_._207_._peg_._2950, 1590_._207_._peg_._620, 1590_._207_._peg_._725, 1590_._207_._peg_._794, 1590_._207_._peg_._84, 1590_._207_._peg_._888, 1590_._207_._peg_._420, 1590_._207_._peg_._1474, 1590_._207_._peg_._14, 1590_._207_._peg_._158, 1590_._207_._peg_._1599, 1590_._207_._peg_._1745, 1590_._207_._peg_._3151, 1590_._207_._peg_._890, 1590_._207_._peg_._2774, 1590_._207_._peg_._2268, 1590_._207_._peg_._889, 1590_._207_._peg_._3206, 1590_._207_._peg_._3395, 1590_._207_._peg_._1192, 1590_._207_._peg_._182, 1590_._207_._peg_._2190, 1590_._207_._peg_._515, 1590_._207_._peg_._560, 1590_._207_._peg_._690, 1590_._207_._peg_._1667, 1590_._207_._peg_._1798, 1590_._207_._peg_._1968, 1590_._207_._peg_._891, 1590_._207_._peg_._868, 1590_._207_._peg_._404, 1590_._207_._peg_._465, 1590_._207_._peg_._2130, 1590_._207_._peg_._2544, 1590_._207_._peg_._923

Subsystem: Glycolysis / Gluconeogenesis